One subsystem of pan_model (felipeg210303/GEMcompare), a genome-scale metabolic model of an organism or community that the file does not name: 5 reactions and 2 genes.

1. Murein D,D-carboxypeptidase (murein5px4p)
   H2O + Two disacharide linked murein units, pentapeptide crosslinked tetrapeptide (A2pm->D-ala) (middle of chain) → D-Alanine + Two disacharide linked murein units, tetrapeptide corsslinked tetrapeptide (A2pm->D-ala) (middle of chain)  (cytosol)
   Genes: x (2083)

2. Murein D,D-carboxypeptidase (murein5px4px4p)
   H2O + Three disacharide linked murein units (pentapeptide crosslinked tetrapeptide (A2pm->D-ala) tetrapeptide corsslinked tetrapeptide... <Preview truncated at 128 characters> → D-Alanine + Three disacharide linked murein units (tetrapeptide crosslinked tetrapeptide (A2pm->D-ala) & tetrapeptide corsslinked tetrapepti... <Preview truncated at 128 characters>  (cytosol)
   Genes: x (2083)

3. Murein D,D-carboxypeptidase (murein5p5p)
   H2O + Two linked disacharide pentapeptide murein units (uncrosslinked, middle of chain) → D-Alanine + Two linked disacharide pentapeptide and tetrapeptide murein units (uncrosslinked, middle of chain)  (cytosol)
   Genes: x (2083)

4. Murein D,D-carboxypeptidase (murein5p4p)
   H2O + Two linked disacharide pentapeptide and tetrapeptide murein units (uncrosslinked, middle of chain) → D-Alanine + Two linked disacharide tetrapeptide murein units (uncrosslinked, middle of chain)  (cytosol)
   Genes: x (2083)

5. Murein D,D-carboxypeptidase (murein5p3p)
   H2O + Two linked disacharide pentapeptide and tripeptide murein units (uncrosslinked, middle of chain) → D-Alanine + Two linked disacharide tetrapeptide and tripeptide murein units (uncrosslinked, middle of chain)  (cytosol)
   Genes: x (2083)

Subsystem: Murein Biosynthesis